Glyoxylate and dicarboxylate metabolism - Wolbachia endosymbiont of Drosophila innubila
KEGG pathway weh00630
Organism: Wolbachia endosymbiont of Drosophila innubila (Prokaryotes > Bacteria > Alphaproteobacteria > Wolbachia)
The steps and any description are KEGG's general ones. This genome's genes are matched to them by orthology.
Class: Metabolism > Carbohydrate metabolism

Glyoxylate cycle (module M00012, partly present):
1. Acetyl-CoA + Oxaloacetate <=> Citrate. Citrate + CoA <=> Acetyl-CoA + H2O + Oxaloacetate (R00351, EC 2.3.3.1). Catalysed by citrate synthase: J4T77_05860.
2. Citrate <=> cis-Aconitate. Citrate <=> cis-Aconitate + H2O (R01325, EC 4.2.1.3). Catalysed by aconitate hydratase: acnA (J4T77_00510).
3. cis-Aconitate <=> Isocitrate. Isocitrate <=> cis-Aconitate + H2O (R01900, EC 4.2.1.3). Catalysed by aconitate hydratase: acnA.
4. Isocitrate => Glyoxylate. Reaction R00479. No gene is listed for this step.
5. Acetyl-CoA + Glyoxylate => (S)-Malate. Reaction R00472 or R00473 then R10612. No gene is listed for this step.
6. (S)-Malate <=> Oxaloacetate. (S)-Malate + NAD+ <=> Oxaloacetate + NADH + H+ (R00342, EC 1.1.1.37). Catalysed by malate dehydrogenase: mdh (J4T77_04900).

Further reactions:
Propanoyl-CoA => (S)-Methylmalonyl-CoA. ATP + Propanoyl-CoA + HCO3- <=> ADP + Orthophosphate + (S)-Methylmalonyl-CoA (R01859, EC 6.4.1.3). Catalysed by propionyl-CoA carboxylase alpha subunit: J4T77_01480; propionyl-CoA carboxylase beta subunit: J4T77_05885.
2-Phosphoglycolate => Glycolate. 2-Phosphoglycolate + H2O <=> Glycolate + Orthophosphate (R01334, EC 3.1.3.18). Catalysed by phosphoglycolate phosphatase: J4T77_06345.
Glycine => L-Serine. 5,10-Methylenetetrahydrofolate + Glycine + H2O <=> Tetrahydrofolate + L-Serine (R00945, EC 2.1.2.1). Catalysed by glycine hydroxymethyltransferase: J4T77_05210.
Glycine => Ammonia. Glycine + Tetrahydrofolate + NAD+ <=> 5,10-Methylenetetrahydrofolate + Ammonia + CO2 + NADH + H+ (R01221, EC 1.4.1.27). Catalysed by dihydrolipoyl dehydrogenase: lpdA (J4T77_02145), lpdA (J4T77_03805).
L-Glutamate => L-Glutamine. ATP + L-Glutamate + Ammonia <=> ADP + Orthophosphate + L-Glutamine (R00253, EC 6.3.1.2). Catalysed by glutamine synthetase: J4T77_06705.

Compounds on the reference map, across all species:
Oxygen; CO2; Ammonia; Pyruvate; Acetyl-CoA; L-Glutamate; 2-Oxoglutarate; Hydrogen peroxide; Acetate; Oxaloacetate; Glycine; Succinate; Glyoxylate; Formate; L-Glutamine; L-Serine; Succinyl-CoA; Propanoyl-CoA; Glycerone phosphate; Butanoyl-CoA; (S)-Malate; Citrate; Glycolate; Hydroxypyruvate; 3-Phospho-D-glycerate; Oxalate; D-Glycerate; Glycolaldehyde; Isocitrate; Oxalyl-CoA; Acetoacetyl-CoA; cis-Aconitate; meso-Tartaric acid; 2-Phospho-D-glycerate; (S)-Methylmalonyl-CoA; Formyl-CoA; Crotonoyl-CoA; Pentanoyl-CoA; (R,R)-Tartaric acid; Dihydroxyfumarate; 2-Phosphoglycolate; 4-Hydroxy-2-oxoglutarate; 2-Hydroxy-3-oxopropanoate; D-Ribulose 1,5-bisphosphate; (R)-Methylmalonyl-CoA; Ethylene glycol; Mesaconate; 3-Ethylmalate; 3-Oxalomalate; 3-Propylmalate; Formyl phosphate; 2-Hydroxy-3-oxoadipate; 2-Hydroxy-3-oxosuccinate; trans-2,3-Epoxysuccinate; (R)-3-Hydroxybutanoyl-CoA; L-threo-3-Methylaspartate; L-Malyl-CoA; L-erythro-3-Methylmalyl-CoA; 2-Methylfumaryl-CoA; N-Formylderivatives; (2S)-Ethylmalonyl-CoA; (2S)-Methylsuccinyl-CoA; (2R)-Ethylmalonyl-CoA; D-Ribulose 1-phosphate

Related pathways:
Glycolysis / Gluconeogenesis; Citrate cycle (TCA cycle); Pentose phosphate pathway; Purine metabolism; Alanine, aspartate and glutamate metabolism; Glycine, serine and threonine metabolism; Pyruvate metabolism; Carbon fixation by Calvin cycle; Vitamin B6 metabolism; Nitrogen metabolism
